# Cardiolipin Biosynthesis CL(i-12:0/i-20:0/a-25:0/i-24:0)[rac] (PW500914)

Organism: Homo sapiens
Category: Metabolic

## Summary
Cardiolipin (CL) is an important component of the inner mitochondrial membrane where it constitutes about 20% of the total lipid composition. It is essential for the optimal function of numerous enzymes that are involved in mitochondrial energy metabolism (Wikipedia). Cardiolipin biosynthesis occurs mainly in the mitochondria, but there also exists an alternative synthesis route for CDP-diacylglycerol that takes place in the endoplasmic reticulum. This second route may supplement this pathway. All membrane-localized enzymes are coloured dark green in the image. First, dihydroxyacetone phosphate (or glycerone phosphate) from glycolysis is used by the cytosolic enzyme glycerol-3-phosphate dehydrogenase [NAD(+)] to synthesize sn-glycerol 3-phosphate. Second, the mitochondrial outer membrane enzyme glycerol-3-phosphate acyltransferase esterifies an acyl-group to the sn-1 position of sn-glycerol 3-phosphate to form 1-acyl-sn-glycerol 3-phosphate (lysophosphatidic acid or LPA). Third, the enzyme 1-acyl-sn-glycerol-3-phosphate acyltransferase converts LPA into phosphatidic acid (PA or 1,2-diacyl-sn-glycerol 3-phosphate) by esterifying an acyl-group to the sn-2 position of the glycerol backbone. PA is then transferred to the inner mitochondrial membrane to continue cardiolipin synthesis. Fourth, magnesium-dependent phosphatidate cytidylyltransferase catalyzes the conversion of PA into CDP-diacylglycerol. Fifth, CDP-diacylglycerol--glycerol-3-phosphate 3-phosphatidyltransferase synthesizes phosphatidylglycerophosphate (PGP). Sixth, phosphatidylglycerophosphatase and protein-tyrosine phosphatase dephosphorylates PGP to form phosphatidylglycerol (PG). Last, cardiolipin synthase catalyzes the synthesis of cardiolipin by transferring a phosphatidyl group from a second CDP-diacylglycerol to PG. It requires a divalent metal cation cofactor.

## Reactions among these elements
1. Dihydroxyacetone phosphate + NADH => Glycerol 3-phosphate + NAD; catalysed by Glycerol-3-phosphate dehydrogenase [NAD(+)], cytoplasmic (GPD1)
2. Isododecanoyl-CoA + Glycerol 3-phosphate => Coenzyme A + LysoPA(i-12:0/0:0); catalysed by Glycerol-3-phosphate acyltransferase (GPAM)
3. LysoPA(i-12:0/0:0) + Isoeicosanoyl-CoA => PA(i-12:0/i-20:0) + Coenzyme A; catalysed by 1-Acyl-sn-glycerol-3-phosphate acyltransferase epsilon (AGPAT5)
4. Cytidine triphosphate + PA(i-12:0/i-20:0) => Pyrophosphate + CDP-DG(i-12:0/i-20:0); catalysed by Phosphatidate cytidylyltransferase 2 (CDS2)
5. CDP-DG(i-12:0/i-20:0) + Glycerol 3-phosphate => PGP(i-12:0/i-20:0) + Cytidine monophosphate; catalysed by CDP-diacylglycerol--glycerol-3-phosphate 3-phosphatidyltransferase, mitochondrial (PGS1)

## Proteins
Glycerol-3-phosphate dehydrogenase [NAD(+)], cytoplasmic (GPD1, P21695); 1-Acyl-sn-glycerol-3-phosphate acyltransferase epsilon (AGPAT5, Q9NUQ2); Phosphatidate cytidylyltransferase 2 (CDS2, O95674); CDP-diacylglycerol--glycerol-3-phosphate 3-phosphatidyltransferase, mitochondrial (PGS1, Q32NB8); Phosphatidylglycerophosphatase and protein-tyrosine phosphatase 1 (PTPMT1, Q8WUK0); Cardiolipin synthase (CRLS1, Q9UJA2); Glycerol-3-phosphate acyltransferase

## Genes in the diagram
GPAM

## Metabolites
CDP-DG(a-25:0/i-24:0); CDP-DG(i-12:0/i-20:0); Coenzyme A; Cytidine monophosphate; Cytidine triphosphate; Dihydroxyacetone phosphate; Glycerol 3-phosphate; Hydrogen Ion; Isododecanoyl-CoA; Isoeicosanoyl-CoA; LysoPA(i-12:0/0:0); NAD; NADH; PA(i-12:0/i-20:0); PG(16:0/16:0); PGP(i-12:0/i-20:0); Phosphate; Pyrophosphate; Water

## References
PMID 16678169, PMID 21173190, PMID 22409430, PMID 16460752